One subsystem of Path2Models BMID000000141297, a genome-scale metabolic model of Escherichia coli O26:H11 (strain 11368 / EHEC): 32 reactions and 66 genes.
The model assigns no subsystems; reactions are grouped by the KEGG pathway of their KEGG reaction, so a group may be only a fragment of its pathway. Arrows are two-way because the pipeline did not curate directions.

1. 5-phosphoribosylamine:diphosphate phospho-alpha-D-ribosyltransferase (glutamate-amidating), EC 2.4.2.14
   H2O + L-glutamine zwitterion + 5-phosphoribosyl diphosphate <=> diphosphate(3-) + 5-phosphonato-D-ribosylaminium(1-) + L-glutamate  (intracellular)
   Genes: ECO26_3300 or MetaCyc_GCY7_3389_MONOMER
   KEGG R01072

2. hydrogen-carbonate:L-glutamine amido-ligase (ADP-forming, carbamate-phosphorylating), EC 6.3.5.5
   H2O + 2 ATP + L-glutamine zwitterion + bicarbonate <=> 2 H(+) + carbamoyl phosphate(2-) + 2 ADP + L-glutamate + phosphate  (intracellular)
   Genes: ECO26_0032 or ECO26_0033 or MetaCyc_GCY7_32_MONOMER or MetaCyc_GCY7_33_MONOMER
   KEGG R00575

3. carbamoyl-phosphate:L-aspartate carbamoyltransferase, EC 2.1.3.2
   H(+) + N-carbamoyl-L-aspartate(2-) + phosphate <=> carbamoyl phosphate(2-) + L-aspartate(1-)  (intracellular)
   Genes: ECO26_5415 or ECO26_5416 or MetaCyc_GCY7_4083_MONOMER or MetaCyc_GCY7_5605_MONOMER or MetaCyc_GCY7_5606_MONOMER
   KEGG R01397

4. IMP:L-aspartate ligase (GDP-forming), EC 6.3.4.4
   H(+) + IMP(2-) + L-aspartate(1-) + GTP <=> 2 H(+) + GDP(2-) + N(6)-(1,2-dicarboxylatoethyl)-AMP(4-) + phosphate  (intracellular)
   Genes: ECO26_5343 or MetaCyc_GCY7_5533_MONOMER
   KEGG R01135

5. N6-(1,2-dicarboxyethyl)AMP AMP-lyase (fumarate-forming), EC 4.3.2.2
   AMP + fumarate(2-) <=> N(6)-(1,2-dicarboxylatoethyl)-AMP(4-)  (intracellular)
   Genes: ECO26_1665 or MetaCyc_GCY7_1711_MONOMER
   KEGG R01083

6. L-aspartate:ammonia ligase (AMP-forming), EC 6.3.1.1, 6.3.5.4
   H(+) + diphosphate(3-) + AMP + L-asparagine zwitterion <=> NH4(+) + ATP + L-aspartate(1-)  (intracellular)
   Genes: ECO26_4834 or ECO26_0738 or ECO26_2542 or ECO26_4059 or MetaCyc_GCY7_759_MONOMER or MetaCyc_GCY7_5000_MONOMER
   KEGG R00483

7. L-aspartate:L-glutamine amido-ligase (AMP-forming), EC 6.3.5.4
   H2O + ATP + L-glutamine zwitterion + L-aspartate(1-) <=> H(+) + diphosphate(3-) + AMP + L-asparagine zwitterion + L-glutamate  (intracellular)
   Genes: ECO26_0738 or ECO26_2542 or ECO26_4059 or ECO26_4834 or ECO26_4316 or ECO26_4317 or MetaCyc_GCY7_759_MONOMER or MetaCyc_GCY7_5000_MONOMER
   KEGG R00578

8. L-Asparagine amidohydrolase, EC 3.5.1.1, 3.5.1.38, 3.5.5.4
   NH4(+) + L-aspartate(1-) <=> L-asparagine zwitterion + H2O  (intracellular)
   Genes: ECO26_2542 or ECO26_4059 or ECO26_0738 or ECO26_4834 or MetaCyc_GCY7_984_MONOMER or MetaCyc_GCY7_2609_MONOMER or MetaCyc_GCY7_4187_MONOMER
   KEGG R00485

9. L-Aspartate:2-oxoglutarate aminotransferase, EC 2.6.1.1
   oxaloacetate + L-glutamate <=> 2-oxoglutarate + L-aspartate(1-)  (intracellular)
   Genes: ECO26_1055 or ECO26_3278 or MetaCyc_GCY7_3367_MONOMER
   KEGG R00355

10. L-Alanine:2-oxoglutarate aminotransferase, EC 2.6.1.2
   pyruvate + L-glutamate <=> 2-oxoglutarate + L-alanine zwitterion  (intracellular)
   Genes: ECO26_3278 or ECO26_1055
   KEGG R00258

11. L-Glutamate:NADP+ oxidoreductase (transaminating), EC 1.4.1.13
   H(+) + 2-oxoglutarate + L-glutamine zwitterion + NADPH <=> NADP(+) + 2 L-glutamate  (intracellular)
   Genes: ECO26_4316 or ECO26_4317 or ECO26_1055 or ECO26_2536 or ECO26_0738 or MetaCyc_GCY7_4455_MONOMER or MetaCyc_GCY7_4456_MONOMER
   KEGG R00114

12. L-glutamate:NAD+ oxidoreductase (transaminating), EC 1.4.1.14
   H(+) + NADH(2-) + 2-oxoglutarate + L-glutamine zwitterion <=> NAD(+) + 2 L-glutamate  (intracellular)
   Genes: ECO26_4316 or ECO26_4317 or ECO26_1055 or ECO26_2536 or ECO26_0738 or MetaCyc_GCY7_4455_MONOMER or MetaCyc_GCY7_4456_MONOMER
   KEGG R00093

13. L-Glutamate:NADP+ oxidoreductase (deaminating), EC 1.4.1.13, 1.4.1.2, 1.4.1.3, 1.4.1.4
   H2O + NADP(+) + L-glutamate <=> H(+) + NH4(+) + 2-oxoglutarate + NADPH  (intracellular)
   Genes: ECO26_2536 or ECO26_1055 or ECO26_4316 or ECO26_4317 or MetaCyc_GCY7_2603_MONOMER or MetaCyc_GCY7_4455_MONOMER or MetaCyc_GCY7_4456_MONOMER
   KEGG R00248

14. 4-aminobutanoate:2-oxoglutarate aminotransferase, EC 2.6.1.19
   4-oxobutanoate + L-glutamate <=> 4-aminobutanoate + 2-oxoglutarate  (intracellular)
   Genes: ECO26_1869 or ECO26_3731 or MetaCyc_GCY7_1922_MONOMER or MetaCyc_GCY7_3841_MONOMER
   KEGG R01648

15. L-glutamate 1-carboxy-lyase (4-aminobutanoate-forming), EC 4.1.1.15, 4.1.1.19
   H(+) + L-glutamate <=> CO(2) + 4-aminobutanoate  (intracellular)
   Genes: ECO26_2091 or ECO26_4607 or MetaCyc_GCY7_2149_MONOMER or MetaCyc_GCY7_4755_MONOMER
   KEGG R00261

16. 4-aminobutyrate transaminase (pyruvate dependent), EC 2.6.1.-, 2.6.1.96
   4-oxobutanoate + L-alanine zwitterion <=> 4-aminobutanoate + pyruvate  (intracellular)
   Genes: ECO26_1869 or ECO26_3731
   KEGG R10178

17. L-Alanine:glyoxylate aminotransferase, EC 2.6.1.44
   pyruvate + glycine <=> L-alanine zwitterion + glyoxylate  (intracellular)
   Genes: ECO26_3278
   KEGG R00369

18. L-Alanine:NAD+ oxidoreductase (deaminating), EC 1.4.1.1
   H2O + L-alanine zwitterion + NAD(+) <=> H(+) + NADH(2-) + NH4(+) + pyruvate  (intracellular)
   Genes: ECO26_3278
   KEGG R00396

19. Succinate-semialdehyde:NAD+ oxidoreductase, EC 1.2.1.16, 1.2.1.24
   2 H(+) + NADH(2-) + succinate(2-) <=> 4-oxobutanoate + H2O + NAD(+)  (intracellular)
   Genes: ECO26_3730
   KEGG R00713

20. (S)-1-pyrroline-5-carboxylate:NAD+ oxidoreductase, EC 1.5.1.-, 1.5.1.12
   2 H2O + (S)-1-pyrroline-5-carboxylate + NAD(+) <=> H(+) + NADH(2-) + L-glutamate  (intracellular)
   Genes: ECO26_1252
   KEGG R00707

21. L-Glutamate:ammonia ligase (ADP-forming), EC 6.3.1.2
   H(+) + L-glutamine zwitterion + ADP + phosphate <=> NH4(+) + ATP + L-glutamate  (intracellular)
   Genes: ECO26_4720 or ECO26_0520 or ECO26_2125 or MetaCyc_GCY7_4868_MONOMER
   KEGG R00253

22. L-Glutamine amidohydrolase, EC 1.4.1.13, 1.4.7.1, 3.5.1.2, 3.5.1.38, 4.3.3.6, 6.3.5.4, 6.3.5.5
   H2O + L-glutamine zwitterion <=> NH4(+) + L-glutamate  (intracellular)
   Genes: ECO26_0520 or ECO26_2125 or ECO26_4720 or MetaCyc_GCY7_32_MONOMER or MetaCyc_GCY7_33_MONOMER or MetaCyc_GCY7_532_MONOMER or MetaCyc_GCY7_759_MONOMER or MetaCyc_GCY7_2183_MONOMER or MetaCyc_GCY7_4455_MONOMER or MetaCyc_GCY7_4456_MONOMER or MetaCyc_GCY7_5000_MONOMER
   KEGG R00256

23. (S)-1-pyrroline-5-carboxylate:NADP+ oxidoreductase, EC 1.5.1.12
   2 H2O + (S)-1-pyrroline-5-carboxylate + NADP(+) <=> H(+) + NADPH + L-glutamate  (intracellular)
   Genes: ECO26_1252 or MetaCyc_GCY7_1291_MONOMER
   KEGG R00708

24. L-glutamine:D-fructose-6-phosphate isomerase (deaminating), EC 2.6.1.16
   L-glutamine zwitterion + beta-D-fructofuranose 6-phosphate(2-) <=> 2-ammonio-2-deoxy-D-glucopyranose 6-phosphate(1-) + L-glutamate  (intracellular)
   Genes: ECO26_4849 or ECO26_0742 or ECO26_1453 or MetaCyc_GCY7_5015_MONOMER
   KEGG R00768

25. L-glutamate:NAD+ oxidoreductase (deaminating), EC 1.4.1.2, 1.4.1.3, 1.4.1.4
   H2O + NAD(+) + L-glutamate <=> H(+) + NADH(2-) + NH4(+) + 2-oxoglutarate  (intracellular)
   Genes: ECO26_2536 or ECO26_1055 or ECO26_4316 or ECO26_4317
   KEGG R00243

26. L-Aspartic acid:oxygen oxidoreductase (deaminating), EC 1.4.3.15, 1.4.3.16, 1.4.3.2
   H2O + dioxygen + L-aspartate(1-) <=> NH4(+) + hydrogen peroxide + oxaloacetate  (intracellular)
   Genes: ECO26_3621
   KEGG R00357

27. L-Aspartate ammonia-lyase, EC 3.5.1.38, 4.3.1.1
   NH4(+) + fumarate(2-) <=> L-aspartate(1-)  (intracellular)
   Genes: ECO26_5305 or MetaCyc_GCY7_5492_MONOMER
   KEGG R00490

28. L-Citrulline:L-aspartate ligase (AMP-forming), EC 6.3.4.5
   H(+) + diphosphate(3-) + AMP + (N(omega)-L-arginino)succinate(1-) <=> L-citrulline zwitterion + ATP + L-aspartate(1-)  (intracellular)
   Genes: ECO26_4277 or MetaCyc_GCY7_4414_MONOMER
   KEGG R01954

29. L-alanine:oxaloacetate aminotransferase, EC 2.6.1.12
   pyruvate + L-aspartate(1-) <=> L-alanine zwitterion + oxaloacetate  (intracellular)
   Genes: ECO26_3278
   KEGG R00400

30. Carbon-dioxide:ammonia ligase (ADP-forming,carbamate-phosphorylating), EC 6.3.4.16
   3 H(+) + carbamoyl phosphate(2-) + 2 ADP + phosphate <=> CO(2) + NH4(+) + H2O + 2 ATP  (intracellular)
   Genes: ECO26_0357 or ECO26_0554 or ECO26_3963 or MetaCyc_GCY7_32_MONOMER or MetaCyc_GCY7_33_MONOMER
   KEGG R00149

31. Succinate-semialdehyde:NADP+ oxidoreductase, EC 1.2.1.16, 1.2.1.79
   2 H(+) + succinate(2-) + NADPH <=> 4-oxobutanoate + H2O + NADP(+)  (intracellular)
   Genes: ECO26_3730 or MetaCyc_GCY7_2184_MONOMER or MetaCyc_GCY7_3840_MONOMER
   KEGG R00714

32. 2-(Nomega-L-arginino)succinate arginine-lyase (fumarate-forming), EC 4.3.2.1
   L-argininium(1+) + fumarate(2-) <=> (N(omega)-L-arginino)succinate(1-)  (intracellular)
   Genes: ECO26_5077 or MetaCyc_GCY7_5247_MONOMER
   KEGG R01086

Genes: ECO26_3300, MetaCyc_GCY7_3389_MONOMER, ECO26_1665, MetaCyc_GCY7_1711_MONOMER, ECO26_5343, MetaCyc_GCY7_5533_MONOMER, ECO26_0032, ECO26_0033, MetaCyc_GCY7_32_MONOMER, MetaCyc_GCY7_33_MONOMER, ECO26_5415, ECO26_5416, MetaCyc_GCY7_4083_MONOMER, MetaCyc_GCY7_5605_MONOMER, MetaCyc_GCY7_5606_MONOMER, ECO26_4834, ECO26_0738, ECO26_2542, ECO26_4059, MetaCyc_GCY7_759_MONOMER, MetaCyc_GCY7_5000_MONOMER, ECO26_4316, ECO26_4317, MetaCyc_GCY7_984_MONOMER, MetaCyc_GCY7_2609_MONOMER, MetaCyc_GCY7_4187_MONOMER, ECO26_3621, ECO26_1055, ECO26_3278, MetaCyc_GCY7_3367_MONOMER, ECO26_4277, MetaCyc_GCY7_4414_MONOMER, ECO26_5305, MetaCyc_GCY7_5492_MONOMER, ECO26_5077, MetaCyc_GCY7_5247_MONOMER, ECO26_3730, MetaCyc_GCY7_2184_MONOMER, MetaCyc_GCY7_3840_MONOMER, ECO26_2536, MetaCyc_GCY7_4455_MONOMER, MetaCyc_GCY7_4456_MONOMER, MetaCyc_GCY7_2603_MONOMER, ECO26_1869, ECO26_3731, MetaCyc_GCY7_1922_MONOMER, MetaCyc_GCY7_3841_MONOMER, ECO26_2091, ECO26_4607, MetaCyc_GCY7_2149_MONOMER, MetaCyc_GCY7_4755_MONOMER, ECO26_4720, ECO26_0520, ECO26_2125, MetaCyc_GCY7_4868_MONOMER, MetaCyc_GCY7_532_MONOMER, MetaCyc_GCY7_2183_MONOMER, ECO26_1252, MetaCyc_GCY7_1291_MONOMER, ECO26_4849, ECO26_0742, ECO26_1453, MetaCyc_GCY7_5015_MONOMER, ECO26_0357, ECO26_0554, ECO26_3963

Subsystem: Alanine, aspartate and glutamate metabolism